1316408.3 (emmamglass/PATHGENN): Propanoate metabolism
Organism: Streptococcus sp. HSISM1
4 reactions and 6 genes.
The model file names no subsystems; reactions are grouped by the subsystem or pathway that their identifiers have in BiGG, VMH, KEGG or MetaCyc, so a group may be only a fragment of its pathway.
The model names genes by KEGG entries, such as achr:C2U31_11105. These are probably homologs, not this organism's own genes.

- Propionate + ATP <=> Propionyl phosphate + ADP in the cytosol. ATP:propanoate phosphotransferase (EC 2.7.2.1, 2.7.2.15), encoded by achr:C2U31_11105 or scp:HMPREF0833_11663.
- Propionyl-CoA + Phosphate <=> CoA + Propionyl phosphate in the cytosol. PTAALT-RXN (EC 2.3.1.-, 2.3.1.222, 2.3.1.8), encoded by scp:HMPREF0833_10454.
- 2-Hydroxybutyrate + NAD <=> NADH + H+ + 2-Oxobutyrate in the cytosol. 2-Hydroxybutyrate:NAD+ oxidoreductase (EC 1.1.1.27), encoded by scp:HMPREF0833_10119 or scf:Spaf_0976.
- CoA + 2-Oxobutyrate <=> Formate + Propionyl-CoA in the cytosol. 2-Oxobutanoate formate lyase (EC 2.3.1.-, 2.3.1.54), encoded by scf:Spaf_1817.

Genes: achr:C2U31_11105, scp:HMPREF0833_11663, scp:HMPREF0833_10119, scf:Spaf_0976, scp:HMPREF0833_10454, scf:Spaf_1817